Path2Models BMID000000141065: Limonene and pinene degradation
Organism: Enterobacter cloacae EcWSU1
2 reactions and 3 genes.
The model assigns no subsystems; reactions are grouped by the KEGG pathway of their KEGG reaction, so a group may be only a fragment of its pathway. Arrows are two-way because the pipeline did not curate directions.

1. trans-2-Methyl-5-isopropylhexa-2,5-dienoyl-CoA hydro-lyase (MNXR4971_i), EC 4.2.1.17
   3-Hydroxy-2,6-dimethyl-5-methylene-heptanoyl-CoA <=> trans-2-Methyl-5-isopropylhexa-2,5-dienoyl-CoA + H2O  (intracellular)
   Genes: EcWSU1_02058 or EcWSU1_03213 or EcWSU1_04336

2. cis-2-Methyl-5-isopropylhexa-2,5-dienoyl-CoA hydro-lyase (MNXR1023_i), EC 4.2.1.17
   3-Hydroxy-2,6-dimethyl-5-methylene-heptanoyl-CoA <=> cis-2-Methyl-5-isopropylhexa-2,5-dienoyl-CoA + H2O  (intracellular)
   Genes: EcWSU1_02058 or EcWSU1_03213 or EcWSU1_04336

Genes: EcWSU1_02058, EcWSU1_03213, EcWSU1_04336